Clostridium_bartlettii (ChildrenGutMicrobialGEMs): Glycine, serine and threonine metabolism
Organism: Intestinibacter bartlettii
15 reactions.

- NADP + L-Homoserine ⇌ H+ + L-Aspartate4-semialdehyde + NADPH in the cyrosol. L-Homoserine:NADP+ oxidoreductase (EC 1.1.1.3), no gene assigned.
- NAD + L-Homoserine ⇌ H+ + NADH + L-Aspartate4-semialdehyde in the cyrosol. L-Homoserine:NAD+ oxidoreductase (EC 1.1.1.3), no gene assigned.
- NAD + 3-Phosphoglycerate ⇌ H+ + NADH + 3-Phosphonooxypyruvate in the cyrosol. 3-Phospho-D-glycerate:NAD+ 2-oxidoreductase (EC 1.1.1.95), no gene assigned.
- ATP + L-Homoserine ⇌ ADP + O-Phospho-L-homoserine in the cyrosol. ATP:L-homoserine O-phosphotransferase (EC 2.7.1.39), no gene assigned.
- H2O + O-Phospho-L-homoserine → L-Threonine + H+ + Phosphate in the cyrosol. O-Phospho-L-homoserine phospho-lyase (adding water) (EC 4.2.3.1), no gene assigned.
- L-Threonine ⇌ Acetaldehyde + Glycine in the cyrosol. L-Threonine acetaldehyde-lyase (EC 4.1.2.5), no gene assigned.
- Glycine + H2O + 5-10-Methylenetetrahydrofolate ⇌ Tetrahydrofolate + L-Serine in the cyrosol. 5,10-Methylenetetrahydrofolate:glycine hydroxymethyltransferase (EC 2.1.2.1), no gene assigned.
- Pyruvate + L-Serine ⇌ L-Alanine + Hydroxypyruvate in the cyrosol. L-Serine:pyruvate aminotransferase (EC 2.6.1.51), no gene assigned.
- L-Serine ⇌ Pyruvate + NH3 in the cyrosol. L-serine ammonia-lyase (EC 4.2.1.13), no gene assigned.
- Tetrahydrofolate + S-Aminomethyldihydrolipoylprotein → NH3 + 5-10-Methylenetetrahydrofolate + Dihydrolipolprotein in the cyrosol. S-aminomethyldihydrolipoylprotein:(6S)-tetrahydrofolate (EC 2.1.2.10), no gene assigned.
- NAD + Dihydrolipolprotein ⇌ H+ + NADH + Lipoylprotein in the cyrosol. dihydrolipoylprotein:NAD+ oxidoreductase (EC 1.8.1.4), no gene assigned.
- L-Threonine → NH3 + 2-Oxobutyrate in the cyrosol. L-threonine ammonia-lyase (EC 4.3.1.19), no gene assigned.
- H+ + ATP + L-Aspartate ⇌ ADP + 4-Phospho-L-aspartate in the cyrosol. ATP:L-aspartate 4-phosphotransferase (EC 2.7.2.4), no gene assigned.
- NADPH + 4-Phospho-L-aspartate → Phosphate + NADP + L-Aspartate4-semialdehyde in the cyrosol. L-Aspartate-4-semialdehyde:NADP+ oxidoreductase (phosphorylating) (EC 1.2.1.11), no gene assigned.
- H2O + phosphoserine → H+ + Phosphate + L-Serine in the cyrosol. L-O-Phosphoserine phosphohydrolase (EC 3.1.3.3), no gene assigned.